Fatty Acid Degradation in an organism or community that the file does not name
Subsystem of NT5013 (franciscozorrilla/melanie_screen_GEMs), a genome-scale metabolic model of an organism or community that the file does not name. It holds 3 reactions and 2 genes.
The model file names no subsystems; reactions are grouped by the subsystem or pathway that their identifiers have in BiGG, VMH, KEGG or MetaCyc, so a group may be only a fragment of its pathway.

- Crotonoyl-CoA + H+ + Nicotinamide adenine dinucleotide - reduced -> Butanoyl-CoA + Nicotinamide adenine dinucleotide in the cytosol. Acyl-CoA dehydrogenase (butanoyl-CoA) (EC 1.3.99.2), encoded by NZ_CABKNR010000016_1_186.
- H+ + Trans-Hex-2-enoyl-CoA + Nicotinamide adenine dinucleotide - reduced -> Hexanoyl-CoA (n-C6:0CoA) + Nicotinamide adenine dinucleotide in the cytosol. Acyl-CoA dehydrogenase (hexanoyl-CoA) (EC 1.3.1.44), encoded by NZ_CABKNR010000016_1_186.
- ATP + Coenzyme A + Tetradecanoate (n-C14:0) -> AMP + Diphosphate + Tetradecanoyl-CoA (n-C14:0CoA) in the cytosol. Fatty acid  CoA ligase  tetradecanoate, encoded by NZ_CABKNR010000011_1_107.

Genes: NZ_CABKNR010000016_1_186, NZ_CABKNR010000011_1_107